Peroxisome - Paenibacillus sp. E222
KEGG pathway pezz04146
Organism: Paenibacillus sp. E222 (Prokaryotes > Bacteria > Bacilli > Paenibacillus)
The steps and any description are KEGG's general ones. This genome's genes are matched to them by orthology.
Class: Cellular Processes > Transport and catabolism

## Genes
- HW560_01310: acyl--CoA ligase [K01897; EC 6.2.1.3]
- icd (HW560_28580): (GenBank) NADP-dependent isocitrate dehydrogenase [K00031; EC 1.1.1.42]
- HW560_07860: catalase [K03781; EC 1.11.1.6]
- HW560_16580: catalase [K03781; EC 1.11.1.6]
- HW560_24405: catalase [K03781; EC 1.11.1.6]
- HW560_02000: DUF2935 domain-containing protein [K04564; EC 1.15.1.1]
- HW560_02050: superoxide dismutase [K04564; EC 1.15.1.1]
